Path2Models BMID000000142384: Histidine metabolism
Organism: Eubacterium rectale DSM 17629
8 reactions and 10 genes.
The model assigns no subsystems; reactions are grouped by the KEGG pathway of their KEGG reaction, so a group may be only a fragment of its pathway. Arrows are two-way because the pipeline did not curate directions.

- ATP + 5-phosphoribosyl diphosphate <=> diphosphate(3-) + 1-(5-phospho-D-ribosyl)-ATP in the intracellular. 1-(5-phospho-D-ribosyl)-ATP:diphosphate phospho-alpha-D-ribosyl-transferase (EC 2.4.2.17), encoded by EUR_12600 or EUR_12610.
- 3-(imidazol-4-yl)-2-oxopropyl phosphate(2-) + L-glutamate <=> L-histidinol phosphate(1-) + 2-oxoglutarate in the intracellular. 5-Amino-2-oxopentanoate:2-oxoglutarate aminotransferase (EC 2.6.1.9), encoded by EUR_23380.
- L-histidinol(1+) + phosphate <=> L-histidinol phosphate(1-) + H2O in the intracellular. L-Histidinol-phosphate phosphohydrolase (EC 3.1.3.15), encoded by EUR_09410 or EUR_24750.
- 3-(imidazol-4-yl)-2-oxopropyl phosphate(2-) + H2O <=> D-erythro-1-(imidazol-4-yl)glycerol 3-phosphate(2-) in the intracellular. D-erythro-1-(Imidazol-4-yl)glycerol 3-phosphate hydro-lyase (EC 4.2.1.19), encoded by EUR_12630.
- H(+) + D-erythro-1-(imidazol-4-yl)glycerol 3-phosphate(2-) + 5-amino-1-(5-phospho-D-ribosyl)imidazole-4-carboxamide(2-) + L-glutamate <=> 5-[(5-phospho-1-deoxy-D-ribulos-1-ylimino)methylamino]-1-(5-phospho-D-ribosyl)imidazole-4-carboxamide + L-glutamine zwitterion in the intracellular. R04558 (EC 2.4.2.-, 4.1.3.-), encoded by EUR_09920 or EUR_09930.
- 1-(5-phospho-D-ribosyl)-5-[(5-phospho-D-ribosylamino)methylideneamino]imidazole-4-carboxamide(4-) <=> 5-[(5-phospho-1-deoxy-D-ribulos-1-ylimino)methylamino]-1-(5-phospho-D-ribosyl)imidazole-4-carboxamide in the intracellular. N-(5'-Phospho-D-ribosylformimino)-5-amino-1- (5''-phospho-D-ribosyl)-4-imidazolecarboxamide ketol-isomerase (EC 5.3.1.16), encoded by EUR_25990.
- H2O + L-histidinal + NAD(+) <=> 2 H(+) + NADH(2-) + L-histidine zwitterion in the intracellular. L-histidinal:NAD+ oxidoreductase (EC 1.1.1.23), encoded by EUR_12620.
- H(+) + NADH(2-) + L-histidinal <=> L-histidinol(1+) + NAD(+) in the intracellular. L-Histidinol:NAD+ oxidoreductase (EC 1.1.1.23), encoded by EUR_12620.

Genes: EUR_12600, EUR_12610, EUR_12620, EUR_09410, EUR_24750, EUR_23380, EUR_12630, EUR_25990, EUR_09920, EUR_09930